One subsystem of Lactobacillus paracollinoides strain TMW 1.1979 (Tjmoutinho/Lactobacillus), a genome-scale metabolic model of Secundilactobacillus paracollinoides: 13 reactions and 23 genes.
The model file names no subsystems; reactions are grouped by the subsystem or pathway that their identifiers have in BiGG, VMH, KEGG or MetaCyc, so a group may be only a fragment of its pathway.

1. Succinate-semialdehyde:NADP+ oxidoreductase, EC 1.2.1.16, 1.2.1.79
   H2O + NADP + 4-Oxobutanoate => NADPH + Succinate + 2 H+  (cytosol)
   Genes: 240427_._19_._peg_._1459 or 240427_._19_._peg_._1460 or 240427_._19_._peg_._419

2. Succinate-semialdehyde:NAD+ oxidoreductase, EC 1.2.1.16, 1.2.1.24
   H2O + NAD + 4-Oxobutanoate => NADH + Succinate + 2 H+  (cytosol)
   Genes: 240427_._19_._peg_._1459 or 240427_._19_._peg_._1460 or 240427_._19_._peg_._419

3. Carbon-dioxide:ammonia ligase (ADP-forming,carbamate-phosphorylating), EC 6.3.4.16, 6.3.4.16-
   H2O + 2 ATP + CO2 + NH3 <=> 2 ADP + Phosphate + 3 H+ + Carbamoylphosphate  (cytosol)
   Genes: 240427_._19_._peg_._109 or 240427_._19_._peg_._3016

4. L-aspartate:L-glutamine amido-ligase (AMP-forming), EC 6.3.5.4
   H2O + ATP + L-Aspartate + L-Glutamine => PPi + AMP + L-Glutamate + 2 H+ + L-Asparagine  (cytosol)
   Genes: 240427_._19_._peg_._861

5. L-Glutamate:ammonia ligase (ADP-forming), EC 6.3.1.2
   ATP + NH3 + L-Glutamate => ADP + Phosphate + L-Glutamine + H+  (cytosol)
   Genes: 240427_._19_._peg_._2721

6. L-Glutamate:NADP+ oxidoreductase (transaminating), EC 1.4.1.13
   NADP + 2 L-Glutamate <=> NADPH + 2-Oxoglutarate + L-Glutamine + H+  (cytosol)
   Genes: 240427_._19_._peg_._1036 and 240427_._19_._peg_._1037

7. L-Glutamate:NADP+ oxidoreductase (deaminating), EC 1.4.1.3, 1.4.1.4
   H2O + NADP + L-Glutamate <=> NADPH + NH3 + 2-Oxoglutarate + H+  (cytosol)
   Genes: 240427_._19_._peg_._1227

8. L-Aspartate:2-oxoglutarate aminotransferase, EC 2.6.1.1
   2-Oxoglutarate + L-Aspartate <=> L-Glutamate + Oxaloacetate  (cytosol)
   Genes: 240427_._19_._peg_._1305 or 240427_._19_._peg_._1416 or 240427_._19_._peg_._1537 or 240427_._19_._peg_._1633 or 240427_._19_._peg_._1666 or 240427_._19_._peg_._2594 or 240427_._19_._peg_._2639 or 240427_._19_._peg_._762

9. L-glutamate 1-carboxy-lyase (4-aminobutanoate-forming), EC 4.1.1.15
   L-Glutamate + H+ => CO2 + GABA  (cytosol)
   Genes: 240427_._19_._peg_._636

10. L-Asparagine amidohydrolase, EC 3.5.1.1, 3.5.1.38
   H2O + L-Asparagine => NH3 + L-Aspartate  (cytosol)
   Genes: 240427_._19_._peg_._1764

11. L-Aspartate:ammonia ligase (AMP-forming), EC 6.3.1.1, 6.3.5.4
   ATP + NH3 + L-Aspartate => PPi + AMP + 2 H+ + L-Asparagine  (cytosol)
   Genes: 240427_._19_._peg_._2012

12. L-Citrulline:L-aspartate ligase (AMP-forming), EC 6.3.4.5
   ATP + L-Aspartate + Citrulline <=> PPi + AMP + 2 H+ + L-Argininosuccinate  (cytosol)
   Genes: 240427_._19_._peg_._2307

13. 2-(Nomega-L-arginino)succinate arginine-lyase (fumarate-forming), EC 4.3.2.1
   L-Argininosuccinate <=> L-Arginine + Fumarate  (cytosol)
   Genes: 240427_._19_._peg_._2308

Subsystem: Alanine, aspartate and glutamate metabolism